Exchange in Chlamydomonas reinhardtii
Subsystem of C_reinhardtii_iCre1355_auto (ankueken/network_reduction_by_balanced_complexes), a genome-scale metabolic model of Chlamydomonas reinhardtii. It holds 53 reactions.

Boundary reactions, extra-organism, leaves the system: H+; H2O; Phosphate; Ammonium; Nitrate; Sulfate; Fe2+; Magnesium; Sodium; photon (380 to 750 nm, visible spectrum); O2; CO2; Acetate; D-Ribose; Nitrite; L-Histidine; Urea; Guanine; Adenine; Allantoate; Allantoin; Hypoxanthine; L-Ornithine; L-Glutamine; Urate; L-Leucine; L-Arginine; HSO3-; Sulfur; Ethanol; Formate; H2; Glycolate; Succinate; D-Lactate; Ascorbate; Xanthine; Uracil; Methanol; Nicotinamide; Nicotinamide mononucleotide; Carbon monoxide.

Boundary reactions, extra-organism, enters the system: H+; H2O; Phosphate; Ammonium; Sulfate; Fe2+; Magnesium; Sodium; photon (380 to 750 nm, visible spectrum); O2; CO2.